2,5-xylenol and 3,5-xylenol degradation in Isoalcanivorax pacificus
Subsystem of Alcanivorax-pacificus (paromita98/RECONSTRUCTION-OF-GENOME-SCALE-METABOLIC-MODEL), a genome-scale metabolic model of Isoalcanivorax pacificus. It holds 17 reactions and 7 genes.

1. 4-Hydroxybenzaldehyde:NADP+ oxidoreductase, EC 1.2.1.7
   H2O + NADP + p-Hydroxybenzaldehyde <=> 2 H+ + NADPH + 4-Hydroxybenzoate  (cytosol)
   Genes: NZ_CP004387_1_122230_120926
   KEGG R01294; MetaNetX MNXR106904

2. Aromatic alcohol:NAD+ oxidoreductase, EC 1.1.1.90
   NAD + Phenylcarbinol <=> H+ + NADH + Benzaldehyde  (cytosol)
   KEGG R01487, R01763; MetaNetX MNXR96362

3. benzaldehyde:NADP+ oxidoreductase, EC 1.2.1.7
   H2O + NADP + Benzaldehyde <=> 2 H+ + NADPH + Benzoate  (cytosol)
   Genes: NZ_CP004387_1_122230_120926
   KEGG R01420; MetaNetX MNXR106982

4. cyclohexanol:NAD+ oxidoreductase, EC 1.1.1.90
   H+ + NADH + Cyclohexanone <=> NAD + Hexalin  (cytosol)
   KEGG R02229; MetaNetX MNXR107392

5. Phenylethylalcohol:NAD+ oxidoreductase, EC 1.1.1.1
   NAD + 2-phenylethanol <=> H+ + NADH + alpha-Tolualdehyde  (cytosol)
   KEGG R02611; MetaNetX MNXR95722

6. (R)-2-Methylmalate hydro-lyase, EC 4.2.1.35
   D-Citramalate <=> H2O + Citraconate  (cytosol)
   Genes: NZ_CP004387_1_1825305_1826708 and NZ_CP004387_1_1826729_1827367
   KEGG R03896; MetaNetX MNXR108509

7. 4-Hydroxyphenylethanol:NAD+ oxidoreductase, EC 1.1.1.1
   NAD + Tyrosol <=> H+ + NADH + 4-Hydroxyphenylacetaldehyde  (cytosol)
   KEGG R04304; MetaNetX MNXR108795

8. p-Cumic alcohol:NAD+ oxidoreductase, EC 1.1.1.90
   NAD + p-Cumic alcohol <=> H+ + NADH + Cuminaldehyde  (cytosol)
   KEGG R05232; MetaNetX MNXR109408

9. 4-Methylbenzyl alcohol:NAD+ oxidoreductase, EC 1.1.1.90
   NAD + 4-Tolylcarbinol <=> H+ + NADH + p-Tolualdehyde  (cytosol)
   KEGG R05282; MetaNetX MNXR95030

10. p-Methylbenzaldehyde:NADP+ oxidoreductase, EC 1.2.1.28
   H2O + NADP + p-Tolualdehyde <=> 2 H+ + NADPH + Toluate  (cytosol)
   Genes: NZ_CP004387_1_122230_120926 or NZ_CP004387_1_1313383_1312004 or NZ_CP004387_1_1556265_1557752 or NZ_CP004387_1_1605592_1607118 or NZ_CP004387_1_2756613_2758019
   KEGG R05289; MetaNetX MNXR109459

11. Benzaldehyde dehydrogenase, EC 1.2.1.7
   H2O + NAD + p-Tolualdehyde <=> 2 H+ + NADH + Toluate  (cytosol)
   Genes: NZ_CP004387_1_122230_120926
   MetaNetX MNXR95031

12. Benzyl alcohol dehydrogenase, EC 1.1.1.90
   NAD + 3-methylbenzylalcohol <=> H+ + NADH + m-Tolualdehyde  (cytosol)
   KEGG R05347; MetaNetX MNXR94914

13. rxn03935, EC 1.2.1.28
   H2O + NADP + m-Tolualdehyde <=> 2 H+ + NADPH + m-toluate  (cytosol)
   Genes: NZ_CP004387_1_122230_120926 or NZ_CP004387_1_1313383_1312004 or NZ_CP004387_1_1556265_1557752 or NZ_CP004387_1_1605592_1607118 or NZ_CP004387_1_2756613_2758019
   KEGG R05664; MetaNetX MNXR109746

14. Benzaldehyde dehydrogenase, EC 1.2.1.7
   H2O + NAD + m-Tolualdehyde <=> 2 H+ + NADH + m-toluate  (cytosol)
   Genes: NZ_CP004387_1_122230_120926
   MetaNetX MNXR94915

15. rxn03650, EC 1.1.1.90
   NAD + 2-Methylbenzyl alcohol <=> H+ + NADH + o-Tolualdehyde  (cytosol)
   KEGG R05348; MetaNetX MNXR109500

16. rxn03934, EC 1.2.1.28
   H2O + NADP + o-Tolualdehyde <=> 2 H+ + NADPH + o-Toluate  (cytosol)
   Genes: NZ_CP004387_1_122230_120926 or NZ_CP004387_1_1313383_1312004 or NZ_CP004387_1_1556265_1557752 or NZ_CP004387_1_1605592_1607118 or NZ_CP004387_1_2756613_2758019
   KEGG R05663; MetaNetX MNXR109745

17. 3-hydroxybenzaldehyde:NADP+ oxidoreductase, EC 1.2.1.7
   H2O + NADP + 3-Hydroxybenzaldehyde <=> 2 H+ + NADPH + 3-Hydroxybenzoate  (cytosol)
   Genes: NZ_CP004387_1_122230_120926
   KEGG R07666; MetaNetX MNXR111261

Genes: NZ_CP004387_1_122230_120926, NZ_CP004387_1_1825305_1826708, NZ_CP004387_1_1826729_1827367, NZ_CP004387_1_1313383_1312004, NZ_CP004387_1_1556265_1557752, NZ_CP004387_1_1605592_1607118, NZ_CP004387_1_2756613_2758019